One subsystem of Mada85 (Talon-Jost/SynCom), a genome-scale metabolic model of an organism or community that the file does not name: 12 reactions and 1 gene.

- H2O + Adenosine => Adenine + D-Ribose in the cytosol. Adenosine ribohydrolase (EC 3.2.2.1), encoded by gnl_DSMZ_unitig_0_quiver_consensus_3122201_3122692. KEGG R01245; MetaNetX MNXR95459.
- H2O + Xanthosine <=> D-Ribose + XAN in the cytosol. Xanthosine ribohydrolase (EC 3.2.2.1), encoded by gnl_DSMZ_unitig_0_quiver_consensus_3122201_3122692. KEGG R02143; MetaNetX MNXR105245.
- H2O + Nebularine <=> D-Ribose + Purine in the cytosol. N-D-ribosylpurine ribohydrolase (EC 3.2.2.1), encoded by gnl_DSMZ_unitig_0_quiver_consensus_3122201_3122692. KEGG R02341; MetaNetX MNXR107451.
- H2O + Nebularine <=> Purine + beta-D-Ribofuranose in the cytosol. N-D-ribosylpurine ribohydrolase (EC 3.2.2.1), encoded by gnl_DSMZ_unitig_0_quiver_consensus_3122201_3122692.
- H2O + Adenosine <=> Adenine + beta-D-Ribofuranose in the cytosol. Adenosine ribohydrolase (EC 3.2.2.1), encoded by gnl_DSMZ_unitig_0_quiver_consensus_3122201_3122692.
- H2O + Guanosine <=> Guanine + beta-D-Ribofuranose in the cytosol. Guanosine ribohydrolase (EC 3.2.2.1), encoded by gnl_DSMZ_unitig_0_quiver_consensus_3122201_3122692.
- H2O + Inosine <=> HYXN + beta-D-Ribofuranose in the cytosol. Inosine ribohydrolase (EC 3.2.2.1), encoded by gnl_DSMZ_unitig_0_quiver_consensus_3122201_3122692.
- H2O + Xanthosine <=> XAN + beta-D-Ribofuranose in the cytosol. Xanthosine ribohydrolase (EC 3.2.2.1), encoded by gnl_DSMZ_unitig_0_quiver_consensus_3122201_3122692.
- H2O + N-Ribosylnicotinamide => H+ + D-Ribose + Nicotinamide in the cytosol. N-Ribosylnicotinamide ribohydrolase (EC 3.2.2.1), encoded by gnl_DSMZ_unitig_0_quiver_consensus_3122201_3122692. KEGG R01273; MetaNetX MNXR106899.
- H2O + Guanosine => D-Ribose + Guanine in the cytosol. Guanosine ribohydrolase (EC 3.2.2.1), encoded by gnl_DSMZ_unitig_0_quiver_consensus_3122201_3122692. KEGG R01677; MetaNetX MNXR100392.
- H2O + Inosine => D-Ribose + HYXN in the cytosol. Inosine ribohydrolase (EC 3.2.2.1), encoded by gnl_DSMZ_unitig_0_quiver_consensus_3122201_3122692. KEGG R01770; MetaNetX MNXR100844.
- H2O + N-Ribosylnicotinamide => H+ + Nicotinamide + beta-D-Ribofuranose in the cytosol. N-ribosylnicotinamide ribohydrolase (EC 3.2.2.1), encoded by gnl_DSMZ_unitig_0_quiver_consensus_3122201_3122692.

Subsystem: guanosine nucleotides degradation II